One subsystem of AGORA2 Roseburia intestinalis XB6B4, a genome-scale metabolic model of Roseburia intestinalis XB6B4, version 2.01: 9 reactions and 12 genes.

1. Acetyl Coenzyme A C-Acetyltransferase, EC 2.3.1.9
   2 Acetyl-CoA <-> Acetoacetyl-CoA + CoA  (cytosol)

2. anthranilate synthase, EC 4.1.3.27
   chorismate + L-glutamine -> anthranilate + L-glutamate + H+ + Pyruvate  (cytosol)
   Genes: 718255.3.2270_1.peg or 718255.3.2271_2.peg

3. anthranilate phosphoribosyltransferase, EC 2.4.2.18
   anthranilate + 5-Phospho-alpha-D-ribose 1-diphosphate -> Diphosphate + N-(5-Phospho-D-ribosyl)anthranilate  (cytosol)
   Genes: 718255.3.2276_5.peg

4. phosphoribosylanthranilate isomerase, EC 5.3.1.24
   N-(5-Phospho-D-ribosyl)anthranilate <-> 1-(2-Carboxyphenylamino)-1-deoxy-D-ribulose 5-phosphate  (cytosol)
   Genes: 718255.3.2273_6.peg

5. indole-3-glycerol-phosphate synthase, EC 4.1.1.48
   1-(2-Carboxyphenylamino)-1-deoxy-D-ribulose 5-phosphate + H+ -> C-(3-Indolyl)-glycerol 3-phosphate + CO2 + H2O  (cytosol)
   Genes: 718255.3.2272_9.peg

6. tryptophan synthase (indoleglycerol phosphate), EC 4.2.1.20
   C-(3-Indolyl)-glycerol 3-phosphate + L-serine -> Glyceraldehyde 3-phosphate + H2O + L-tryptophan  (cytosol)
   Genes: 718255.3.2018_12.peg or 718255.3.2274_11.peg or 718255.3.2275_10.peg

7. (1S,2R)-1-C-(indol-3-yl)glycerol 3-phosphate, EC 4.2.1.20
   C-(3-Indolyl)-glycerol 3-phosphate <-> Glyceraldehyde 3-phosphate + Indole  (cytosol)
   Genes: RO1_10740 and RO1_10730

8. tryptophan synthase (indole), EC 4.2.1.122, 4.2.1.20
   Indole + L-serine -> H2O + L-tryptophan  (cytosol)
   Genes: RO1_10730 and RO1_10740

9. anthranilate synthase 2, EC 4.1.3.27
   chorismate + Ammonium -> anthranilate + H2O + H+ + Pyruvate  (cytosol)
   Genes: RO1_10690 and RO1_10700

Genes: 718255.3.2276_5.peg, 718255.3.2270_1.peg, 718255.3.2271_2.peg, RO1_10690, RO1_10700, 718255.3.2272_9.peg, 718255.3.2273_6.peg, 718255.3.2018_12.peg, 718255.3.2274_11.peg, 718255.3.2275_10.peg, RO1_10730, RO1_10740

Subsystem: Tryptophan metabolism